# Purine metabolism - Mycoplasmoides gallisepticum R(low)
KEGG pathway mga00230
Organism: Mycoplasmoides gallisepticum R(low) (Prokaryotes > Bacteria > Mycoplasmatota > Mycoplasmoides)
Genes are placed on KEGG's reference pathway by orthology. The organism may not use every step.
Class: Metabolism > Nucleotide metabolism

Guanine ribonucleotide biosynthesis, IMP => GDP,GTP (module M00050, partly present)
Step 1: IMP => Xanthosine 5'-phosphate. Reaction R01130. No gene is listed for this step.
Step 2: Xanthosine 5'-phosphate => GMP. ATP + Xanthosine 5'-phosphate + Ammonia <=> AMP + Diphosphate + GMP (R01230, EC 6.3.5.2). Catalysed by GMP synthase (glutamine-hydrolysing): MGA_0650. Alternatively: ATP + Xanthosine 5'-phosphate + L-Glutamine + H2O <=> AMP + Diphosphate + GMP + L-Glutamate (R01231, EC 6.3.5.2). Catalysed by GMP synthase (glutamine-hydrolysing): MGA_0650.
Step 3: GMP <=> GDP. ATP + GMP <=> ADP + GDP (R00332, EC 2.7.4.8). Catalysed by guanylate kinase: gmk (MGA_0462).
Step 4: GDP <=> GTP. Reaction R00330. No gene is listed for this step.

Further reactions
  Inosine <=> Hypoxanthine. Inosine + Orthophosphate <=> Hypoxanthine + alpha-D-Ribose 1-phosphate (R01863, EC 2.4.2.1). Catalysed by purine-nucleoside phosphorylase: deoD (MGA_0364).
  AMP <=> ADP. ATP + AMP <=> 2 ADP (R00127, EC 2.7.4.3). Catalysed by adenylate kinase: adk (MGA_0743).
  Guanosine <=> Guanine. Guanosine + Orthophosphate <=> Guanine + alpha-D-Ribose 1-phosphate (R02147, EC 2.4.2.1). Catalysed by purine-nucleoside phosphorylase: deoD.
  D-Ribose 5-phosphate => 5-Phospho-alpha-D-ribose 1-diphosphate. ATP + D-Ribose 5-phosphate <=> AMP + 5-Phospho-alpha-D-ribose 1-diphosphate (R01049, EC 2.7.6.1). Catalysed by ribose-phosphate pyrophosphokinase: prsA (MGA_0348).
  1-(5'-Phosphoribosyl)-5-amino-4-imidazolecarboxamide <=> 5-Amino-4-imidazolecarboxyamide. 1-(5'-Phosphoribosyl)-5-amino-4-imidazolecarboxamide + Diphosphate <=> 5-Amino-4-imidazolecarboxyamide + 5-Phospho-alpha-D-ribose 1-diphosphate (R04378, EC 2.4.2.7). Catalysed by adenine phosphoribosyltransferase: apt (MGA_0955).
  Hypoxanthine => IMP. IMP + Diphosphate <=> Hypoxanthine + 5-Phospho-alpha-D-ribose 1-diphosphate (R01132, EC 2.4.2.8). Catalysed by hypoxanthine phosphoribosyltransferase: hpt (MGA_0658).
  Adenine <=> Deoxyadenosine. Deoxyadenosine + Orthophosphate <=> Adenine + 2-Deoxy-D-ribose 1-phosphate (R02557, EC 2.4.2.1). Catalysed by purine-nucleoside phosphorylase: deoD.
  dAMP <=> dADP. ATP + dAMP <=> ADP + dADP (R01547, EC 2.7.4.3). Catalysed by adenylate kinase: adk.
  Deoxyinosine <=> Hypoxanthine. Deoxyinosine + Orthophosphate <=> Hypoxanthine + 2-Deoxy-D-ribose 1-phosphate (R02748, EC 2.4.2.1). Catalysed by purine-nucleoside phosphorylase: deoD.
  AMP <=> Adenine. AMP + Diphosphate <=> Adenine + 5-Phospho-alpha-D-ribose 1-diphosphate (R00190, EC 2.4.2.7). Catalysed by adenine phosphoribosyltransferase: apt.
  Adenosine <=> Adenine. Adenosine + Orthophosphate <=> Adenine + alpha-D-Ribose 1-phosphate (R01561, EC 2.4.2.1). Catalysed by purine-nucleoside phosphorylase: deoD.
  Xanthine => Xanthosine 5'-phosphate. Xanthosine 5'-phosphate + Diphosphate <=> Xanthine + 5-Phospho-alpha-D-ribose 1-diphosphate (R02142, EC 2.4.2.8). Catalysed by hypoxanthine phosphoribosyltransferase: hpt.
  Xanthosine <=> Xanthine. Xanthosine + Orthophosphate <=> Xanthine + alpha-D-Ribose 1-phosphate (R02297, EC 2.4.2.1). Catalysed by purine-nucleoside phosphorylase: deoD.
  ADP => dADP. dADP + Thioredoxin disulfide + H2O <=> Thioredoxin + ADP (R02017, EC 1.17.4.1). Catalysed by ribonucleoside-diphosphate reductase alpha chain: nrdA (MGA_0695); ribonucleoside-diphosphate reductase beta chain: nrdF (MGA_0698).
  Guanine => GMP. GMP + Diphosphate <=> Guanine + 5-Phospho-alpha-D-ribose 1-diphosphate (R01229, EC 2.4.2.8). Catalysed by hypoxanthine phosphoribosyltransferase: hpt.
  GDP => dGDP. dGDP + Thioredoxin disulfide + H2O <=> GDP + Thioredoxin (R02019, EC 1.17.4.1). Catalysed by ribonucleoside-diphosphate reductase alpha chain: nrdA; ribonucleoside-diphosphate reductase beta chain: nrdF.
  dGMP <=> dGDP. ATP + dGMP <=> ADP + dGDP (R02090, EC 2.7.4.8). Catalysed by guanylate kinase: gmk.
  dZMP => dZDP. dZMP + ATP <=> dZDP + ADP (R12852, EC 2.7.4.8). Catalysed by guanylate kinase: gmk.
  Deoxyguanosine <=> Guanine. Deoxyguanosine + Orthophosphate <=> Guanine + 2-Deoxy-D-ribose 1-phosphate (R01969, EC 2.4.2.1). Catalysed by purine-nucleoside phosphorylase: deoD.
  GTP => Guanosine 3'-diphosphate 5'-triphosphate. ATP + GTP <=> AMP + Guanosine 3'-diphosphate 5'-triphosphate (R00429, EC 2.7.6.5). Catalysed by GTP diphosphokinase / guanosine-3',5'-bis(diphosphate) 3'-diphosphatase: spoT (MGA_0950).
  Guanosine 3',5'-bis(diphosphate) <=> GDP. Guanosine 3',5'-bis(diphosphate) + H2O <=> GDP + Diphosphate (R00336, EC 3.1.7.2). Catalysed by GTP diphosphokinase / guanosine-3',5'-bis(diphosphate) 3'-diphosphatase: spoT.
  2',3'-Cyclic AMP => 3'-AMP. 2',3'-Cyclic AMP + H2O <=> 3'-AMP (R03537, EC 3.1.4.16). Catalysed by 2',3'-cyclic-nucleotide 2'-phosphodiesterase: MGA_1309.
  2',3'-Cyclic GMP => Guanosine 3'-phosphate. 2',3'-Cyclic GMP + H2O <=> Guanosine 3'-phosphate (R05135, EC 3.1.4.16). Catalysed by 2',3'-cyclic-nucleotide 2'-phosphodiesterase: MGA_1309.

Compounds on the reference map, across all species
ATP; ADP; CO2; Ammonia; AMP; GDP; Glycine; DNA; GTP; RNA; Glyoxylate; 3'-Phosphoadenylyl sulfate; Adenosine 3',5'-bisphosphate; Sulfate; L-Glutamine; ITP; Urea; IDP; D-Ribose 5-phosphate; 5-Phospho-alpha-D-ribose 1-diphosphate; IMP; dATP; GMP; Adenine; Carbamoyl phosphate; dADP; Oxalate; Adenosine; Adenylyl sulfate; Guanine; Hypoxanthine; dGTP; HCO3-; Inosine; ADP-ribose; Deoxyguanosine; dAMP; dGDP; dGMP; Urate; Xanthine; Guanosine; Allantoate; Deoxyadenosine; 3',5'-Cyclic AMP; (S)-Ureidoglycolate; alpha-D-Ribose 1-phosphate; Xanthosine 5'-phosphate; XTP; Oxalureate; 3',5'-Cyclic GMP; Guanosine 3',5'-bis(diphosphate); P1,P4-Bis(5'-adenosyl)tetraphosphate; P1,P4-Bis(5'-guanosyl) tetraphosphate; dIDP; dITP; 3'-AMP; Oxamate; Xanthosine; (S)-Ureidoglycine; (R)(-)-Allantoin; (S)-Allantoin; 2',3'-Cyclic AMP; N-Formiminoglycine; 5-Phosphoribosylamine; Aminoimidazole ribotide; Adenosine tetraphosphate; Inosine 5'-tetraphosphate; N6-(1,2-Dicarboxyethyl)-AMP; 5'-Phosphoribosylglycinamide; 5-Amino-4-imidazolecarboxyamide; 5'-Phosphoribosyl-N-formylglycinamide; P1,P4-Bis(5'-xanthosyl) tetraphosphate; Guanosine 3'-diphosphate 5'-triphosphate; 2-(Formamido)-N1-(5'-phosphoribosyl)acetamidine; 1-(5'-Phosphoribosyl)-5-amino-4-imidazolecarboxamide; 1-(5'-Phosphoribosyl)-5-formamido-4-imidazolecarboxamide; 1-(5-Phospho-D-ribosyl)-5-amino-4-imidazolecarboxylate; 1-(5'-Phosphoribosyl)-5-amino-4-(N-succinocarboxamide)-imidazole; 5-Aminoimidazole; Deoxyinosine; Urate-3-ribonucleoside; 5-Ureido-4-imidazole carboxylate; 5-Amino-4-imidazole carboxylate; Acetyl adenylate; Guanosine 3'-phosphate; 2',3'-Cyclic GMP; Imidazolone; 2'-Deoxyinosine 5'-phosphate; P1,P3-Bis(5'-adenosyl) triphosphate; 5'-Benzoylphosphoadenosine; 5'-Butyrylphosphoinosine; 5-Hydroxyisourate; 5-Hydroxy-2-oxo-4-ureido-2,5-dihydro-1H-imidazole-5-carboxylate; 5-Carboxyamino-1-(5-phospho-D-ribosyl)imidazole; N6-Succino-2-amino-2'-deoxyadenylate; dZMP; dZDP; dZTP; 8-Hydroxyadenine; 2,8-Dihydroxyadenine

Modules complete in this genome
  PRPP biosynthesis, ribose-5P => PRPP (M00005)

Related pathways
  Pentose phosphate pathway; Glycine, serine and threonine metabolism; Glyoxylate and dicarboxylate metabolism; Thiamine metabolism; Folate biosynthesis
